One subsystem of output_orthofinder_from_ec042 (PaulineGHG/aucomana), a genome-scale metabolic model of an organism or community that the file does not name: 6 reactions and 4 genes.

- a (3R)-3-hydroxy-15-methylhexanoyl-[acp] + UDP-3-O-[(3R)-3-hydroxy-13-methyltetradecanoyl]-α-D-glucosamine -> UDP-2-N-[(3R)-3-hydroxy-15-methylhexadecanoyl]-3-O-[(3R)-3-hydroxy-13-methyltetradecanoyl]-α-D-glucosamine + a soluble [acyl-carrier protein] + H+ in the cytosol. UDP-3-O-[3-hydroxymyristoyl] glucosamine N-acyltransferase, encoded by c0216.
- lipid X (P. gingivalis) + UDP-2-N-[(3R)-3-hydroxy-15-methylhexadecanoyl]-3-O-[(3R)-3-hydroxy-13-methyltetradecanoyl]-α-D-glucosamine -> H+ + lipid A disaccharide (P. gingivalis) + UDP in the cytosol. lipid-A-disaccharide synthase, encoded by c0219.
- UDP-N-acetyl-α-D-glucosamine + a (3R)-3-hydroxy-13-methyltetradecanoyl-[acp] -> UDP-3-O-[(3R)-3-hydroxy-13-methyltetradecanoyl]-N-acetyl-α-D-glucosamine + a soluble [acyl-carrier protein] in the cytosol. acyl-[acyl-carrier-protein]--UDP-N-acetylglucos am ine O-acyltransferase, encoded by c0218.
- a (3R)-3-hydroxy-15-methylhexanoyl-[acp] + UDP-3-O-[(3R)-3-hydroxy-hexadecanoyl]-α-D-glucosamine -> UDP-2-N-[(3R)-3-hydroxy-16-methylhexadecanoyl]-3-O-[(3R)-3-hydroxyhexadecanoyl]-α-D-glucosamine + a soluble [acyl-carrier protein] + H+ in the cytosol. UDP-3-O-[3-hydroxymyristoyl] glucosamine N-acyltransferase, encoded by c0216.
- UDP-2-N-[(3R)-3-hydroxy-16-methylhexadecanoyl]-3-O-[(3R)-3-hydroxyhexadecanoyl]-α-D-glucosamine + H2O -> lipid X (P. gingivalis) + UMP + 2 H+ in the cytosol. UDP-2,3-diacylglucosamine hydrolase, encoded by c0639.
- UDP-N-acetyl-α-D-glucosamine + a (3R)-3-hydroxyhexadecanoyl-[acyl-carrier protein] -> UDP-3-O-[(3R)-3-hydroxyhexanoyl]-N-acetyl-α-D-glucosamine + a soluble [acyl-carrier protein] in the cytosol. acyl-[acyl-carrier-protein]--UDP-N-acetylglucos am ine O-acyltransferase, encoded by c0218.

Genes: c0219, c0639, c0216, c0218

Subsystem: lipid IVA biosynthesis (P. gingivalis)